Path2Models BMID000000142244: Tryptophan metabolism
Organism: Bacillus amyloliquefaciens subsp. plantarum UCMB5036
6 reactions and 11 genes.
The model assigns no subsystems; reactions are grouped by the KEGG pathway of their KEGG reaction, so a group may be only a fragment of its pathway. Arrows are two-way because the pipeline did not curate directions.

1. (S)-3-Hydroxybutanoyl-CoA hydro-lyase, EC 4.2.1.-, 4.2.1.116, 4.2.1.17, 4.2.1.55
   H2O + crotonoyl-CoA(4-) ⇌ (S)-3-hydroxybutanoyl-CoA(4-)  (intracellular)
   Genes: BAM5036_2500

2. (S)-3-Hydroxybutanoyl-CoA:NAD+ oxidoreductase, EC 1.1.1.157, 1.1.1.211, 1.1.1.35
   H(+) + NADH(2-) + acetoacetyl-CoA(4-) ⇌ (S)-3-hydroxybutanoyl-CoA(4-) + NAD(+)  (intracellular)
   Genes: BAM5036_2907 or BAM5036_2167

3. 2-oxoadipate dehydrogenase complex, EC 1.2.1.52, 1.2.4.2, 1.8.1.4, 2.3.1.61
   CoA + 2-oxoadipate(2-) + NAD(+) ⇌ NADH(2-) + CO(2) + glutaryl-CoA(5-)  (intracellular)
   Genes: BAM5036_1844

4. Acetyl-CoA:acetyl-CoA C-acetyltransferase, EC 2.3.1.16, 2.3.1.9
   CoA + acetoacetyl-CoA(4-) ⇌ 2 acetyl-CoA(4-)  (intracellular)
   Genes: BAM5036_0956 or BAM5036_2168

5. R02670, EC 1.11.1.21, 1.11.1.6
   2 H(+) + 2 hydrogen peroxide + 2 superoxide + Cinnavalininate ⇌ 2 3-hydroxyanthranilate + 4 dioxygen  (intracellular)
   Genes: BAM5036_0810 or BAM5036_3514 or BAM5036_3537

6. substrate,reduced-flaboprotein:oxygen oxidoreductase (RH-hydroxylating or -epoxidizing), EC 1.14.14.1
   H2O + an oxidized flavoprotein + 6-hydroxymelatonin ⇌ melatonin + a reduced flavoprotein + dioxygen  (intracellular)
   Genes: BAM5036_0659 or BAM5036_2365

Genes: BAM5036_2907, BAM5036_2167, BAM5036_2500, BAM5036_0956, BAM5036_2168, BAM5036_0810, BAM5036_3514, BAM5036_3537, BAM5036_0659, BAM5036_2365, BAM5036_1844